One subsystem of iLca334_548 (Fxe/biomodels), a genome-scale metabolic model of an organism or community that the file does not name: 19 reactions and 18 genes.

1. Dipeptide transport via ABC system (ala-asp), EC 3.6.3.23, 3.A.1.5.-
   H2O [cytoplasm] + ATP [cytoplasm] + ala-L-asp-L [extracellular] → ADP [cytoplasm] + Phosphate [cytoplasm] + H+ [cytoplasm] + ala-L-asp-L [cytoplasm]
   Genes: (peg1574 and peg1575 and peg1576 and peg1578 and peg1579) or (peg1847 and peg1848 and peg1850 and peg1851 and peg1853) or (peg2011 and peg2012 and peg2013 and peg2014 and peg2015) or (peg2728) or (peg187) or (peg1168)

2. Dipeptide transport via ABC system (gly-glu)
   H2O [cytoplasm] + ATP [cytoplasm] + gly-glu-L [extracellular] → ADP [cytoplasm] + Phosphate [cytoplasm] + H+ [cytoplasm] + gly-glu-L [cytoplasm]
   Genes: (peg1574 and peg1575 and peg1576 and peg1578 and peg1579) or (peg1847 and peg1848 and peg1850 and peg1851 and peg1853) or (peg2011 and peg2012 and peg2013 and peg2014 and peg2015) or (peg2728) or (peg187) or (peg1168)

3. Dipeptide transport via ABC system (gly-met), EC 3.6.3.23, 3.A.1.5.-
   H2O [cytoplasm] + ATP [cytoplasm] + Gly-Met [extracellular] → ADP [cytoplasm] + Phosphate [cytoplasm] + H+ [cytoplasm] + Gly-Met [cytoplasm]
   Genes: (peg1574 and peg1575 and peg1576 and peg1578 and peg1579) or (peg1847 and peg1848 and peg1850 and peg1851 and peg1853) or (peg2011 and peg2012 and peg2013 and peg2014 and peg2015) or (peg2728) or (peg187) or (peg1168)

4. Dipeptide transport via ABC system (met-ala), EC 3.A.1.5.-
   H2O [cytoplasm] + ATP [cytoplasm] + met-L-ala-L [extracellular] → ADP [cytoplasm] + Phosphate [cytoplasm] + H+ [cytoplasm] + met-L-ala-L [cytoplasm]
   Genes: (peg1574 and peg1575 and peg1576 and peg1578 and peg1579) or (peg1847 and peg1848 and peg1850 and peg1851 and peg1853) or (peg2011 and peg2012 and peg2013 and peg2014 and peg2015) or (peg2728) or (peg187) or (peg1168)

5. Dipeptide transport via ABC system (gly-asp), EC 3.6.3.23
   H2O [cytoplasm] + ATP [cytoplasm] + gly-asp-L [extracellular] → ADP [cytoplasm] + Phosphate [cytoplasm] + H+ [cytoplasm] + gly-asp-L [cytoplasm]
   Genes: (peg1574 and peg1575 and peg1576 and peg1578 and peg1579) or (peg1847 and peg1848 and peg1850 and peg1851 and peg1853) or (peg2011 and peg2012 and peg2013 and peg2014 and peg2015) or (peg2728) or (peg187) or (peg1168)

6. Dipeptide transport via ABC system (gly-pro-L), EC 3.A.1.5.-
   H2O [cytoplasm] + ATP [cytoplasm] + gly-pro-L [extracellular] → ADP [cytoplasm] + Phosphate [cytoplasm] + H+ [cytoplasm] + gly-pro-L [cytoplasm]
   Genes: (peg1574 and peg1575 and peg1576 and peg1578 and peg1579) or (peg1847 and peg1848 and peg1850 and peg1851 and peg1853) or (peg2011 and peg2012 and peg2013 and peg2014 and peg2015) or (peg2728) or (peg187) or (peg1168)

7. Dipeptide transport via ABC system (cgly), EC 3.6.3.23, 3.A.1.5.-
   H2O [cytoplasm] + ATP [cytoplasm] + Cys-Gly [extracellular] → ADP [cytoplasm] + Phosphate [cytoplasm] + H+ [cytoplasm] + Cys-Gly [cytoplasm]
   Genes: (peg1574 and peg1575 and peg1576 and peg1578 and peg1579) or (peg1847 and peg1848 and peg1850 and peg1851 and peg1853) or (peg2011 and peg2012 and peg2013 and peg2014 and peg2015) or (peg2728) or (peg187) or (peg1168)

8. Dipeptide transport via ABC system (ala-gln), EC 3.6.3.23, 3.A.1.5.-
   H2O [cytoplasm] + ATP [cytoplasm] + Ala-Gln [extracellular] → ADP [cytoplasm] + Phosphate [cytoplasm] + H+ [cytoplasm] + Ala-Gln [cytoplasm]
   Genes: (peg1574 and peg1575 and peg1576 and peg1578 and peg1579) or (peg1847 and peg1848 and peg1850 and peg1851 and peg1853) or (peg2011 and peg2012 and peg2013 and peg2014 and peg2015) or (peg2728) or (peg187) or (peg1168)

9. Dipeptide transport via ABC system (ala-glu), EC 3.A.1.5.-
   H2O [cytoplasm] + ATP [cytoplasm] + ala-L-glu-L [extracellular] → ADP [cytoplasm] + Phosphate [cytoplasm] + H+ [cytoplasm] + ala-L-glu-L [cytoplasm]
   Genes: (peg1574 and peg1575 and peg1576 and peg1578 and peg1579) or (peg1847 and peg1848 and peg1850 and peg1851 and peg1853) or (peg2011 and peg2012 and peg2013 and peg2014 and peg2015) or (peg2728) or (peg187) or (peg1168)

10. Dipeptide transport via ABC system (ala-gly), EC 3.6.3.23, 3.A.1.5.-
   H2O [cytoplasm] + ATP [cytoplasm] + L-alanylglycine [extracellular] → ADP [cytoplasm] + Phosphate [cytoplasm] + H+ [cytoplasm] + L-alanylglycine [cytoplasm]
   Genes: (peg1574 and peg1575 and peg1576 and peg1578 and peg1579) or (peg1847 and peg1848 and peg1850 and peg1851 and peg1853) or (peg2011 and peg2012 and peg2013 and peg2014 and peg2015) or (peg2728) or (peg187) or (peg1168)

11. Dipeptide transport via ABC system (ala-his), EC 3.6.3.23, 3.A.1.5.-
   H2O [cytoplasm] + ATP [cytoplasm] + Ala-His [extracellular] → ADP [cytoplasm] + Phosphate [cytoplasm] + H+ [cytoplasm] + Ala-His [cytoplasm]
   Genes: (peg1574 and peg1575 and peg1576 and peg1578 and peg1579) or (peg1847 and peg1848 and peg1850 and peg1851 and peg1853) or (peg2011 and peg2012 and peg2013 and peg2014 and peg2015) or (peg2728) or (peg187) or (peg1168)

12. Dipeptide transport via ABC system (ala-leu), EC 3.6.3.23, 3.A.1.5.-
   H2O [cytoplasm] + ATP [cytoplasm] + Ala-Leu [extracellular] → ADP [cytoplasm] + Phosphate [cytoplasm] + H+ [cytoplasm] + Ala-Leu [cytoplasm]
   Genes: (peg1574 and peg1575 and peg1576 and peg1578 and peg1579) or (peg1847 and peg1848 and peg1850 and peg1851 and peg1853) or (peg2011 and peg2012 and peg2013 and peg2014 and peg2015) or (peg2728) or (peg187) or (peg1168)

13. Dipeptide transport via ABC system (ala-thr), EC 3.A.1.5.-
   H2O [cytoplasm] + ATP [cytoplasm] + ala-L-Thr-L [extracellular] → ADP [cytoplasm] + Phosphate [cytoplasm] + H+ [cytoplasm] + ala-L-Thr-L [cytoplasm]
   Genes: (peg1574 and peg1575 and peg1576 and peg1578 and peg1579) or (peg1847 and peg1848 and peg1850 and peg1851 and peg1853) or (peg2011 and peg2012 and peg2013 and peg2014 and peg2015) or (peg2728) or (peg187) or (peg1168)

14. Dipeptide transport via ABC system (gly-asn), EC 3.A.1.5.-
   H2O [cytoplasm] + ATP [cytoplasm] + gly-asn-L [extracellular] → ADP [cytoplasm] + Phosphate [cytoplasm] + H+ [cytoplasm] + gly-asn-L [cytoplasm]
   Genes: (peg1574 and peg1575 and peg1576 and peg1578 and peg1579) or (peg1847 and peg1848 and peg1850 and peg1851 and peg1853) or (peg2011 and peg2012 and peg2013 and peg2014 and peg2015) or (peg2728) or (peg187) or (peg1168)

15. Dipeptide transport via ABC system (gly-gln), EC 3.6.3.23, 3.A.1.5.-
   H2O [cytoplasm] + ATP [cytoplasm] + Gly-Gln [extracellular] → ADP [cytoplasm] + Phosphate [cytoplasm] + H+ [cytoplasm] + Gly-Gln [cytoplasm]
   Genes: (peg1574 and peg1575 and peg1576 and peg1578 and peg1579) or (peg1847 and peg1848 and peg1850 and peg1851 and peg1853) or (peg2011 and peg2012 and peg2013 and peg2014 and peg2015) or (peg2728) or (peg187) or (peg1168)

16. Gly-Cys ABC transporters, EC 3.A.1.5.-
   H2O [cytoplasm] + ATP [cytoplasm] + Gly-Cys [extracellular] → ADP [cytoplasm] + Phosphate [cytoplasm] + H+ [cytoplasm] + Gly-Cys [cytoplasm]
   Genes: (peg1574 and peg1575 and peg1576 and peg1578 and peg1579) or (peg1847 and peg1848 and peg1850 and peg1851 and peg1853) or (peg2011 and peg2012 and peg2013 and peg2014 and peg2015) or (peg2728) or (peg187) or (peg1168)

17. Gly-Leu ABC transporters, EC 3.A.1.5.-
   H2O [cytoplasm] + ATP [cytoplasm] + Gly-Leu [extracellular] → ADP [cytoplasm] + Phosphate [cytoplasm] + H+ [cytoplasm] + Gly-Leu [cytoplasm]
   Genes: (peg1574 and peg1575 and peg1576 and peg1578 and peg1579) or (peg1847 and peg1848 and peg1850 and peg1851 and peg1853) or (peg2011 and peg2012 and peg2013 and peg2014 and peg2015) or (peg2728) or (peg187) or (peg1168)

18. Gly-Phe ABC transporters, EC 3.A.1.5.-
   H2O [cytoplasm] + ATP [cytoplasm] + Gly-Phe [extracellular] → ADP [cytoplasm] + Phosphate [cytoplasm] + H+ [cytoplasm] + Gly-Phe [cytoplasm]
   Genes: (peg1574 and peg1575 and peg1576 and peg1578 and peg1579) or (peg1847 and peg1848 and peg1850 and peg1851 and peg1853) or (peg2011 and peg2012 and peg2013 and peg2014 and peg2015) or (peg2728) or (peg187) or (peg1168)

19. Gly-Try ABC transporters, EC 3.A.1.5.-
   H2O [cytoplasm] + ATP [cytoplasm] + Gly-Tyr [extracellular] → ADP [cytoplasm] + Phosphate [cytoplasm] + H+ [cytoplasm] + Gly-Tyr [cytoplasm]
   Genes: (peg1574 and peg1575 and peg1576 and peg1578 and peg1579) or (peg1847 and peg1848 and peg1850 and peg1851 and peg1853) or (peg2011 and peg2012 and peg2013 and peg2014 and peg2015) or (peg2728) or (peg187) or (peg1168)

Subsystem: ABC transporter dipeptide (TC 3.A.1.5.2)